A KEGG organism pathway
Organism: Microbacterium caowuchunii (Prokaryotes > Bacteria > Actinomycetota > Microbacterium) (part 6 of 6)
Derived from the reference map by orthology, which does not show that the pathway is active here.

[Further reactions]
Trimethylamine <=> Trimethylamine N-oxide. Trimethylamine + NADPH + H+ + Oxygen <=> Trimethylamine N-oxide + NADP+ + H2O (R05623, EC 1.14.13.148). Catalysed by trimethylamine monooxygenase: F6J84_14810.
5-Oxoproline <=> L-Glutamate. ATP + 5-Oxoproline + 2 H2O <=> ADP + Orthophosphate + L-Glutamate (R00251, EC 3.5.2.9). Catalysed by 5-oxoprolinase (ATP-hydrolysing) subunit A: F6J84_02015.
Propanoate <=> Propanoyl-CoA. ATP + Propanoate + CoA <=> AMP + Diphosphate + Propanoyl-CoA (R00925, EC 6.2.1.1). Catalysed by acetyl-CoA synthetase: acs.
Propanoate <=> Propanoyl phosphate. ATP + Propanoate <=> ADP + Propanoyl phosphate (R01353, EC 2.7.2.1). Catalysed by acetate kinase: F6J84_03695.
D-Tagatose 6-phosphate <=> D-Tagatose 1,6-bisphosphate. D-Tagatose 6-phosphate + ATP <=> D-Tagatose 1,6-bisphosphate + ADP (R03236, EC 2.7.1.11). Catalysed by ATP-dependent phosphofructokinase / diphosphate-dependent phosphofructokinase: F6J84_10470.
myo-Inositol 4-phosphate <=> myo-Inositol. myo-Inositol 4-phosphate + H2O <=> myo-Inositol + Orthophosphate (R01186, EC 3.1.3.25). Catalysed by myo-inositol-1(or 4)-monophosphatase: F6J84_02970.
Putrescine <=> 4-Aminobutyraldehyde. Putrescine + Oxygen + H2O <=> 4-Aminobutyraldehyde + Ammonia + Hydrogen peroxide (R01151, EC 1.4.3.10). Catalysed by putrescine oxidase: F6J84_03290.
4-Aminobutyraldehyde <=> 4-Aminobutanoate. 4-Aminobutyraldehyde + NADP+ + H2O <=> 4-Aminobutanoate + NADPH + H+ (R01986, EC 1.2.1.3). Catalysed by aldehyde dehydrogenase (NAD+): F6J84_03125, F6J84_13440.
4-Aminobutyraldehyde <=> 4-Aminobutanoate. 4-Aminobutyraldehyde + NAD+ + H2O <=> 4-Aminobutanoate + NADH + H+ (R02549, EC 1.2.1.3). Catalysed by aldehyde dehydrogenase (NAD+): F6J84_03125, F6J84_13440.
Putrescine <=> N-Acetylputrescine. Acetyl-CoA + Putrescine <=> CoA + N-Acetylputrescine (R01154, EC 2.3.1.57). Catalysed by diamine N-acetyltransferase: F6J84_11870.
3,4-Dihydroxymandelaldehyde <=> 3,4-Dihydroxyphenylethyleneglycol. 3,4-Dihydroxyphenylethyleneglycol + NAD+ <=> 3,4-Dihydroxymandelaldehyde + NADH + H+ (R04880, EC 1.1.1.1). Catalysed by S-(hydroxymethyl)glutathione dehydrogenase / alcohol dehydrogenase: F6J84_00720; alcohol dehydrogenase, propanol-preferring: F6J84_09675.
Creatinine <=> Creatine. Creatinine + H2O <=> Creatine (R01884, EC 3.5.2.10). Catalysed by creatinine amidohydrolase: F6J84_01380.
L-Glutamate 5-semialdehyde <=> L-Glutamate. L-Glutamate 5-semialdehyde + NAD+ + H2O <=> L-Glutamate + NADH + H+ (R00245, EC 1.2.1.88). Catalysed by RHH-type transcriptional regulator, proline utilization regulon repressor / proline dehydrogenase / delta 1-pyrroline-5-carboxylate dehydrogenase: F6J84_13485.
Parapyruvate <=> Pyruvate. Parapyruvate <=> 2 Pyruvate (R00008, EC 4.1.3.17). Catalysed by 4-hydroxy-4-methyl-2-oxoglutarate aldolase: F6J84_14330.
D-Galactose <=> D-Tagatose (R13545, EC 5.3.1.4). Catalysed by L-arabinose isomerase: araA.
UDP-L-arabinose <=> UDP-L-arabinofuranose (R09009, EC 5.4.99.9). Catalysed by UDP-galactopyranose mutase: glf.
Arabinan <=> L-Arabinose. Arabinan + H2O <=> Arabinan + L-Arabinose (R01762, EC 3.2.1.55). Catalysed by alpha-L-arabinofuranosidase: F6J84_13475.
sn-Glycerol 3-phosphate <=> Glycerol. sn-Glycerol 3-phosphate + H2O <=> Glycerol + Orthophosphate (R00841, EC 3.1.3.21). Catalysed by glycerol-1-phosphatase: F6J84_09910.
sn-Glycerol 3-phosphate <=> Glycerone phosphate. sn-Glycerol 3-phosphate + NAD+ <=> Glycerone phosphate + NADH + H+ (R00842, EC 1.1.1.94). Catalysed by glycerol-3-phosphate dehydrogenase (NAD(P)+): F6J84_06660.
sn-Glycerol 3-phosphate <=> Glycerone phosphate. sn-Glycerol 3-phosphate + NADP+ <=> Glycerone phosphate + NADPH + H+ (R00844, EC 1.1.1.94). Catalysed by glycerol-3-phosphate dehydrogenase (NAD(P)+): F6J84_06660.
sn-Glycerol 3-phosphate <=> Glycerol. ATP + Glycerol <=> ADP + sn-Glycerol 3-phosphate (R00847, EC 2.7.1.30). Catalysed by glycerol kinase: glpK (F6J84_11670).
sn-Glycerol 3-phosphate <=> Glycerone phosphate. sn-Glycerol 3-phosphate + FAD <=> Glycerone phosphate + FADH2 (R00848, EC 1.1.5.3). Catalysed by glycerol-3-phosphate dehydrogenase: F6J84_11675, F6J84_12495.
1,2-Diacyl-sn-glycerol <=> Phosphatidate. ATP + 1,2-Diacyl-sn-glycerol <=> ADP + Phosphatidate (R02240, EC 2.7.1.107). Catalysed by diacylglycerol kinase (ATP): F6J84_03560, F6J84_13050.
1,2-Diacyl-sn-glycerol <=> 1,2-Diacyl-3-alpha-D-glucosyl-sn-glycerol. UDP-glucose + 1,2-Diacyl-sn-glycerol <=> UDP + 1,2-Diacyl-3-alpha-D-glucosyl-sn-glycerol (R10850, EC 2.4.1.337). Catalysed by 1,2-diacylglycerol 3-alpha-glucosyltransferase: F6J84_14560.
N-Acetyl-D-glucosamine 6-phosphate <=> D-Glucosamine 6-phosphate. N-Acetyl-D-glucosamine 6-phosphate + H2O <=> D-Glucosamine 6-phosphate + Acetate (R02059, EC 3.5.1.25). Catalysed by N-acetylglucosamine-6-phosphate deacetylase: nagA (F6J84_12750), F6J84_12770.
N-Acetyl-D-glucosamine 6-phosphate <=> N-Acetylmuramic acid 6-phosphate. (R)-Lactate + N-Acetyl-D-glucosamine 6-phosphate <=> N-Acetylmuramic acid 6-phosphate + H2O (R08555, EC 4.2.1.126). Catalysed by N-acetylmuramic acid 6-phosphate etherase: murQ (F6J84_12745).
Taurocholate <=> Cholic acid. Taurocholate + H2O <=> Cholic acid + Taurine (R02797, EC 3.5.1.24). Catalysed by choloylglycine hydrolase: F6J84_01105.
Glycocholate <=> Cholic acid. Glycocholate + H2O <=> Cholic acid + Glycine (R05835, EC 3.5.1.24). Catalysed by choloylglycine hydrolase: F6J84_01105.
Globotriaosylceramide <=> Globoside. H2O + Globoside <=> N-Acetyl-D-galactosamine + Globotriaosylceramide (R05963, EC 3.2.1.52). Catalysed by hexosaminidase: F6J84_11825.
GM3 <=> GM2. GM2 + H2O <=> GM3 + N-Acetyl-D-galactosamine (R06004, EC 3.2.1.52). Catalysed by hexosaminidase: F6J84_11825.
CDP-diacylglycerol <=> Phosphatidylglycerophosphate. CDP-diacylglycerol + sn-Glycerol 3-phosphate <=> CMP + Phosphatidylglycerophosphate (R01801, EC 2.7.8.5). Catalysed by CDP-diacylglycerol---glycerol-3-phosphate 3-phosphatidyltransferase: pgsA (F6J84_10160).
Cardiolipin <=> Phosphatidylglycerol. 2 Phosphatidylglycerol <=> Cardiolipin + Glycerol (R07390, EC 2.7.8.-). Catalysed by cardiolipin synthase A/B: cls (F6J84_01235).
D-Glucose 6-phosphate <=> D-Glucose. ATP + D-Glucose <=> ADP + D-Glucose 6-phosphate (R00299, EC 2.7.1.2). Catalysed by glucokinase: F6J84_09520.
D-Glucose 6-phosphate <=> D-Fructose 6-phosphate (R00771, EC 5.3.1.9). Catalysed by glucose-6-phosphate isomerase: F6J84_05030, F6J84_07275.
Lactosylceramide sulfate <=> Gangliotriaosylceramide-II3 sulfate. Gangliotriaosylceramide-II3 sulfate + H2O <=> Lactosylceramide sulfate + N-Acetyl-D-galactosamine (R12963, EC 3.2.1.52). Catalysed by hexosaminidase: F6J84_11825.
Cys-Gly <=> Glycine + L-Cysteine. Cys-Gly + H2O <=> L-Cysteine + Glycine (R00899, EC 3.4.11.1, 3.4.11.2). Catalysed by leucyl aminopeptidase: F6J84_08270; aminopeptidase N: pepN (F6J84_06450), pepN (F6J84_07090).
R-S-Cysteinylglycine <=> S-Substituted L-cysteine. R-S-Cysteinylglycine + H2O <=> S-Substituted L-cysteine + Glycine (R04951, EC 3.4.11.1, 3.4.11.2). Catalysed by leucyl aminopeptidase: F6J84_08270; aminopeptidase N: pepN.
Glutathione disulfide <=> Glutathione. Hydrogen peroxide + 2 Glutathione <=> Glutathione disulfide + 2 H2O (R00274, EC 1.11.1.9). Catalysed by glutathione peroxidase: F6J84_08505.
Nitroalkane <=> Nitrite. Ethylnitronate + Oxygen + Reduced FMN <=> Acetaldehyde + Nitrite + FMN + H2O (R00025, EC 1.13.12.16). Catalysed by nitronate monooxygenase: F6J84_01660.
Peptide <=> L-Proline. Peptide + H2O <=> L-Proline + Peptide (R00135, EC 3.4.11.5). Catalysed by proline iminopeptidase: F6J84_00260, pip (F6J84_00950).
4-Carboxy-4-hydroxy-2-oxoadipate <=> Oxaloacetate. 4-Carboxy-4-hydroxy-2-oxoadipate <=> Oxaloacetate + Pyruvate (R00350, EC 4.1.3.17). Catalysed by 4-hydroxy-4-methyl-2-oxoglutarate aldolase: F6J84_14330.
ITP <=> IMP. ITP + H2O <=> IMP + Diphosphate (R00720, EC 3.6.1.66). Catalysed by XTP/dITP diphosphohydrolase: rdgB.
ITP <=> IDP. ATP + IDP <=> ADP + ITP (R00722, EC 2.7.4.6). Catalysed by nucleoside-diphosphate kinase: F6J84_08885.
Ethanol <=> Acetaldehyde. Ethanol + NAD+ <=> Acetaldehyde + NADH + H+ (R00754, EC 1.1.1.1). Catalysed by S-(hydroxymethyl)glutathione dehydrogenase / alcohol dehydrogenase: F6J84_00720; alcohol dehydrogenase, propanol-preferring: F6J84_09675.
D-Sorbitol <=> D-Fructose. D-Sorbitol + NAD+ <=> D-Fructose + NADH + H+ (R00875, EC 1.1.1.14). Catalysed by L-iditol 2-dehydrogenase: F6J84_13180, F6J84_14205.
Dolichyl phosphate D-mannose <=> GDP-mannose + Dolichyl phosphate. GDP-mannose + Dolichyl phosphate <=> GDP + Dolichyl phosphate D-mannose (R01009, EC 2.4.1.83). Catalysed by dolichol-phosphate mannosyltransferase: F6J84_00970.
D-Ribose <=> D-Ribose 5-phosphate. ATP + D-Ribose <=> ADP + D-Ribose 5-phosphate (R01051, EC 2.7.1.15). Catalysed by ribokinase: F6J84_14980.
Butanal <=> Butanoyl-CoA. Butanal + CoA + NAD+ <=> Butanoyl-CoA + NADH + H+ (R01172, EC 1.2.1.10). Catalysed by acetaldehyde dehydrogenase: F6J84_14970.
O-Acetyl-L-homoserine <=> L-Homocysteine. O-Acetyl-L-homoserine + Hydrogen sulfide <=> L-Homocysteine + Acetate (R01287, EC 2.5.1.49). Catalysed by O-acetylhomoserine (thiol)-lyase: F6J84_03195, F6J84_10925.
1,4-beta-D-Xylan <=> D-Xylose. D-Xylose + 1,4-beta-D-Xylan <=> 1,4-beta-D-Xylan + H2O (R01433, EC 3.2.1.37). Catalysed by xylan 1,4-beta-xylosidase: F6J84_12865.
D-Xylose <=> D-Xylulose (R01432, EC 5.3.1.5). Catalysed by xylose isomerase: F6J84_01810.
D-Xylose <=> Xylitol. Xylitol + Oxygen <=> D-Xylose + Hydrogen peroxide (R07152, EC 1.1.3.41). Catalysed by alditol oxidase: F6J84_06005.
Deoxycytidine <=> dCMP. dCMP + H2O <=> Deoxycytidine + Orthophosphate (R01664, EC 3.1.3.5). Catalysed by 5'-nucleotidase: F6J84_03395; 5'-nucleotidase: F6J84_14445.
O-Acetyl-L-homoserine <=> L-Homoserine. Acetyl-CoA + L-Homoserine <=> CoA + O-Acetyl-L-homoserine (R01776, EC 2.3.1.31). Catalysed by homoserine O-acetyltransferase/O-succinyltransferase: F6J84_10935.
Quinate <=> 3-Dehydroquinate. Quinate + NAD+ <=> 3-Dehydroquinate + NADH + H+ (R01872, EC 1.1.1.24). Catalysed by quinate/shikimate dehydrogenase (NAD+): F6J84_07905.
O-Acetyl-L-homoserine <=> L-Homocysteine. O-Acetyl-L-homoserine + Thiosulfate + Thioredoxin + H+ <=> L-Homocysteine + Sulfite + Thioredoxin disulfide + Acetate (R02026). Catalysed by cystathionine gamma-synthase: F6J84_12815; O-acetylhomoserine (thiol)-lyase: F6J84_03195, F6J84_10925.
Imidazole-4-acetaldehyde <=> Imidazole-4-acetate. Imidazole-4-acetaldehyde + NAD+ + H2O <=> Imidazole-4-acetate + NADH + H+ (R04065, EC 1.2.1.3). Catalysed by aldehyde dehydrogenase (NAD+): F6J84_03125, F6J84_13440.
D-Mannitol 1-phosphate <=> D-Fructose 6-phosphate. D-Mannitol 1-phosphate + NAD+ <=> D-Fructose 6-phosphate + NADH + H+ (R00758, EC 1.1.1.17). Catalysed by mannitol-1-phosphate 5-dehydrogenase: F6J84_11540.
Nicotinamide-beta-riboside <=> Nicotinamide. Nicotinamide-beta-riboside + Orthophosphate <=> Nicotinamide + alpha-D-Ribose 1-phosphate (R02294, EC 2.4.2.1). Catalysed by purine-nucleoside phosphorylase: F6J84_11495.
Nicotinamide-beta-riboside <=> Nicotinamide D-ribonucleotide. Nicotinamide D-ribonucleotide + H2O <=> Nicotinamide-beta-riboside + Orthophosphate (R02323, EC 3.1.3.5). Catalysed by 5'-nucleotidase: F6J84_03395; 5'-nucleotidase: F6J84_14445.
Nicotinamide D-ribonucleotide <=> NAD+. NAD+ + H2O <=> AMP + Nicotinamide D-ribonucleotide (R00103, EC 3.6.1.22). Catalysed by NAD+ diphosphatase: nudC.
Nicotinamide D-ribonucleotide <=> NAD+. ATP + Nicotinamide D-ribonucleotide <=> Diphosphate + NAD+ (R00137, EC 2.7.7.18). Catalysed by nicotinate-nucleotide adenylyltransferase: F6J84_08810.
Nicotinamide D-ribonucleotide <=> Nicotinate D-ribonucleotide. Nicotinamide D-ribonucleotide + H2O <=> Nicotinate D-ribonucleotide + Ammonia (R02322, EC 3.5.1.42). Catalysed by nicotinamide-nucleotide amidase: F6J84_01735, F6J84_10155.
L-Rhamnulose <=> L-Rhamnulose 1-phosphate. ATP + L-Rhamnulose <=> ADP + L-Rhamnulose 1-phosphate (R03014, EC 2.7.1.5). Catalysed by rhamnulokinase: F6J84_13240.
Deoxycytidine <=> Deoxyuridine. Deoxycytidine + H2O <=> Deoxyuridine + Ammonia (R02485, EC 3.5.4.5). Catalysed by cytidine deaminase: F6J84_11555.
Deoxyuridine <=> dUMP. ATP + Deoxyuridine <=> ADP + dUMP (R02099, EC 2.7.1.21). Catalysed by thymidine kinase: F6J84_03750.
Deoxyuridine <=> dUMP. dUMP + H2O <=> Deoxyuridine + Orthophosphate (R02102, EC 3.1.3.5). Catalysed by 5'-nucleotidase: F6J84_03395; 5'-nucleotidase: F6J84_14445.
Deoxyuridine <=> Uracil. Deoxyuridine + Orthophosphate <=> Uracil + 2-Deoxy-D-ribose 1-phosphate (R02484, EC 2.4.2.4, 2.4.2.1). Catalysed by thymidine phosphorylase: F6J84_11550; purine-nucleoside phosphorylase: F6J84_11495.
Mannitol <=> D-Mannitol 1-phosphate. Protein N(pi)-phospho-L-histidine + Mannitol <=> Protein histidine + D-Mannitol 1-phosphate (R02704, EC 2.7.1.197). Catalysed by mannitol PTS system EIIA component: F6J84_11535; mannitol PTS system EIICBA or EIICB component: F6J84_11530.
beta-D-Fructose 6-phosphate <=> alpha-D-Glucose 6-phosphate. alpha-D-Glucose 6-phosphate <=> beta-D-Fructose 6-phosphate (R02740, EC 5.3.1.9). Catalysed by glucose-6-phosphate isomerase: F6J84_05030, F6J84_07275.
2-Deoxy-D-ribose 5-phosphate <=> D-Glyceraldehyde 3-phosphate. 2-Deoxy-D-ribose 5-phosphate <=> D-Glyceraldehyde 3-phosphate + Acetaldehyde (R01066, EC 4.1.2.4). Catalysed by deoxyribose-phosphate aldolase: deoC (F6J84_10495).
2-Deoxy-D-ribose 5-phosphate <=> Deoxyribose. 2-Deoxy-D-ribose 5-phosphate + ADP <=> Deoxyribose + ATP (R02750, EC 2.7.1.15). Catalysed by ribokinase: F6J84_14980.
3-Oxoacyl-[acyl-carrier protein] <=> (3R)-3-Hydroxyacyl-[acyl-carrier protein]. (3R)-3-Hydroxyacyl-[acyl-carrier protein] + NADP+ <=> 3-Oxoacyl-[acyl-carrier protein] + NADPH + H+ (R02767, EC 1.1.1.100). Catalysed by 3-oxoacyl-[acyl-carrier protein] reductase: F6J84_07390, F6J84_09685, F6J84_14080, F6J84_14655.
UDP-N-acetylmuramoyl-L-alanine <=> UDP-N-acetylmuramoyl-L-alanyl-D-glutamate. ATP + UDP-N-acetylmuramoyl-L-alanine + D-Glutamate <=> ADP + Orthophosphate + UDP-N-acetylmuramoyl-L-alanyl-D-glutamate (R02783, EC 6.3.2.9). Catalysed by UDP-N-acetylmuramoylalanine--D-glutamate ligase: F6J84_09450.
UDP-N-acetylmuramoyl-L-alanyl-gamma-D-glutamyl-L-lysine <=> UDPMurNAc(oyl-L-Ala-D-gamma-Glu-L-Lys-D-Ala-D-Ala). ATP + UDP-N-acetylmuramoyl-L-alanyl-gamma-D-glutamyl-L-lysine + D-Alanyl-D-alanine <=> ADP + Orthophosphate + UDPMurNAc(oyl-L-Ala-D-gamma-Glu-L-Lys-D-Ala-D-Ala) (R04573, EC 6.3.2.10). Catalysed by UDP-N-acetylmuramoyl-tripeptide--D-alanyl-D-alanine ligase: murF.
UDPMurNAc(oyl-L-Ala-D-gamma-Glu-L-Lys-D-Ala-D-Ala) <=> MurAc(oyl-L-Ala-D-gamma-Glu-L-Lys-D-Ala-D-Ala)-diphospho-undecaprenol. UDPMurNAc(oyl-L-Ala-D-gamma-Glu-L-Lys-D-Ala-D-Ala) + di-trans,poly-cis-Undecaprenyl phosphate <=> UMP + MurAc(oyl-L-Ala-D-gamma-Glu-L-Lys-D-Ala-D-Ala)-diphospho-undecaprenol (R05629, EC 2.7.8.13). Catalysed by phospho-N-acetylmuramoyl-pentapeptide-transferase: F6J84_09455.
MurAc(oyl-L-Ala-D-gamma-Glu-L-Lys-D-Ala-D-Ala)-diphospho-undecaprenol <=> Undecaprenyl-diphospho-N-acetylmuramoyl-(N-acetylglucosamine)-L-alanyl-gamma-D-glutamyl-L-lysyl-D-alanyl-D-alanine. MurAc(oyl-L-Ala-D-gamma-Glu-L-Lys-D-Ala-D-Ala)-diphospho-undecaprenol + UDP-N-acetyl-alpha-D-glucosamine <=> Undecaprenyl-diphospho-N-acetylmuramoyl-(N-acetylglucosamine)-L-alanyl-gamma-D-glutamyl-L-lysyl-D-alanyl-D-alanine + UDP (R05662, EC 2.4.1.227). Catalysed by UDP-N-acetylglucosamine--N-acetylmuramyl-(pentapeptide) pyrophosphoryl-undecaprenol N-acetylglucosamine transferase: F6J84_09440.
Undecaprenyl-diphospho-N-acetylmuramoyl-(N-acetylglucosamine)-L-alanyl-gamma-D-glutamyl-L-lysyl-D-alanyl-D-alanine <=> Undecaprenyl-diphospho-N-acetylmuramoyl-(N-acetylglucosamine)-L-alanyl-D-isoglutaminyl-L-lysyl-D-alanyl-D-alanine. ATP + Undecaprenyl-diphospho-N-acetylmuramoyl-(N-acetylglucosamine)-L-alanyl-gamma-D-glutamyl-L-lysyl-D-alanyl-D-alanine + Ammonia <=> ADP + Orthophosphate + Undecaprenyl-diphospho-N-acetylmuramoyl-(N-acetylglucosamine)-L-alanyl-D-isoglutaminyl-L-lysyl-D-alanyl-D-alanine (R05030, EC 6.3.5.13). Catalysed by lipid II isoglutaminyl synthase (glutamine-hydrolysing): F6J84_08255.
XTP <=> Xanthosine 5'-phosphate. XTP + H2O <=> Xanthosine 5'-phosphate + Diphosphate (R02720, EC 3.6.1.66). Catalysed by XTP/dITP diphosphohydrolase: rdgB.
Pantetheine <=> Pantetheine 4'-phosphate. ATP + Pantetheine <=> ADP + Pantetheine 4'-phosphate (R02971, EC 2.7.1.33). Catalysed by type I pantothenate kinase: F6J84_12385.
3-Mercaptolactate <=> Mercaptopyruvate. 3-Mercaptolactate + NAD+ <=> Mercaptopyruvate + NADH + H+ (R03104, EC 1.1.1.27). Catalysed by L-lactate dehydrogenase: F6J84_01385.
UDP-N-acetylmuramoyl-L-alanine <=> UDP-N-acetylmuramate. ATP + UDP-N-acetylmuramate + L-Alanine <=> ADP + Orthophosphate + UDP-N-acetylmuramoyl-L-alanine (R03193, EC 6.3.2.8). Catalysed by UDP-N-acetylmuramate--alanine ligase: murC (F6J84_09435).
O-Acetyl-L-homoserine <=> L-Cystathionine. O-Acetyl-L-homoserine + L-Cysteine <=> L-Cystathionine + Acetate (R03217, EC 2.5.1.48). Catalysed by cystathionine gamma-synthase: F6J84_12815.
4-Trimethylammoniobutanal <=> 4-Trimethylammoniobutanoate. 4-Trimethylammoniobutanal + NAD+ + H2O <=> 4-Trimethylammoniobutanoate + NADH + H+ (R03283, EC 1.2.1.3). Catalysed by aldehyde dehydrogenase (NAD+): F6J84_03125, F6J84_13440.
2-Carboxy-2,5-dihydro-5-oxofuran-2-acetate <=> 3-Carboxy-cis,cis-muconate (R03307, EC 5.5.1.2). Catalysed by 3-carboxy-cis,cis-muconate cycloisomerase: F6J84_14040.
3-Carboxy-cis,cis-muconate <=> 3,4-Dihydroxybenzoate. 3,4-Dihydroxybenzoate + Oxygen <=> 3-Carboxy-cis,cis-muconate (R01631, EC 1.13.11.3). Catalysed by protocatechuate 3,4-dioxygenase, alpha subunit: pcaG (F6J84_14045); protocatechuate 3,4-dioxygenase, beta subunit: pcaH (F6J84_14050).
3-(2,3-Dihydroxyphenyl)propanoate <=> 2-Hydroxy-6-oxonona-2,4-diene-1,9-dioate. 3-(2,3-Dihydroxyphenyl)propanoate + Oxygen <=> 2-Hydroxy-6-oxonona-2,4-diene-1,9-dioate (R04376, EC 1.13.11.16). Catalysed by 2,3-dihydroxyphenylpropionate 1,2-dioxygenase: F6J84_03015, F6J84_14895.
2-Carboxy-2,5-dihydro-5-oxofuran-2-acetate <=> 2-Oxo-2,3-dihydrofuran-5-acetate. 2-Carboxy-2,5-dihydro-5-oxofuran-2-acetate <=> 2-Oxo-2,3-dihydrofuran-5-acetate + CO2 (R03470, EC 4.1.1.44). Catalysed by 4-carboxymuconolactone decarboxylase: pcaC (F6J84_14030).
Carbamate <=> Carbamoyl phosphate. ATP + Carbamate <=> ADP + Carbamoyl phosphate (R01395, EC 6.3.5.5). Catalysed by carbamoyl-phosphate synthase large subunit: carB; carbamoyl-phosphate synthase small subunit: carA.
D-Allose 6-phosphate <=> D-Allulose 6-phosphate (R09030, EC 5.3.1.6). Catalysed by ribose 5-phosphate isomerase B: F6J84_07100, F6J84_13145, F6J84_13945.
L-Selenocysteine <=> L-Alanine + Hydrogen selenide. L-Selenocysteine + Reduced acceptor <=> Hydrogen selenide + L-Alanine + Acceptor (R03599, EC 4.4.1.16). Catalysed by cysteine desulfurase / selenocysteine lyase: sufS (F6J84_00340).
Glutaminyl-tRNA <=> L-Glutamyl-tRNA(Gln). Glutaminyl-tRNA + L-Glutamate + Orthophosphate + ADP <=> L-Glutamyl-tRNA(Gln) + L-Glutamine + ATP + H2O (R03905, EC 6.3.5.7). Catalysed by aspartyl-tRNA(Asn)/glutamyl-tRNA(Gln) amidotransferase subunit A: F6J84_02425, gatA (F6J84_06965); aspartyl-tRNA(Asn)/glutamyl-tRNA(Gln) amidotransferase subunit B: gatB (F6J84_06970); aspartyl-tRNA(Asn)/glutamyl-tRNA(Gln) amidotransferase subunit C: gatC (F6J84_06960).
3-Hydroxyisovaleryl-CoA <=> 3-Methylcrotonyl-CoA. 3-Hydroxyisovaleryl-CoA <=> 3-Methylcrotonyl-CoA + H2O (R04137, EC 4.2.1.17). Catalysed by enoyl-CoA hydratase: F6J84_13530.
Globoside <=> alpha-D-Galactosyl-(1->4)-beta-D-galactosyl-(1->4)-beta-D-glucosyl-(1<->1)-ceramide. alpha-D-Galactosyl-(1->4)-beta-D-galactosyl-(1->4)-beta-D-glucosyl-(1<->1)-ceramide + N-Acetyl-D-galactosamine <=> Globoside + H2O (R04184, EC 3.2.1.52). Catalysed by hexosaminidase: F6J84_11825.
(2S,3S)-3-Hydroxy-2-methylbutanoyl-CoA <=> 2-Methylbut-2-enoyl-CoA. (2S,3S)-3-Hydroxy-2-methylbutanoyl-CoA <=> 2-Methylbut-2-enoyl-CoA + H2O (R04204, EC 4.2.1.17). Catalysed by enoyl-CoA hydratase: F6J84_13530.
2-Methylbut-2-enoyl-CoA <=> (S)-2-Methylbutanoyl-CoA. (S)-2-Methylbutanoyl-CoA + Acceptor <=> 2-Methylbut-2-enoyl-CoA + Reduced acceptor (R03172, EC 1.3.8.5, 1.3.8.7). Catalysed by acyl-CoA dehydrogenase: F6J84_00890, F6J84_14620; short-chain 2-methylacyl-CoA dehydrogenase: F6J84_07480.
(1E)-4-Oxobut-1-ene-1,2,4-tricarboxylate <=> (1E,3E)-4-Hydroxybuta-1,3-diene-1,2,4-tricarboxylate (R07839, EC 5.3.2.8). Catalysed by 4-oxalomesaconate tautomerase: F6J84_14335.
4-Hydroxyphenylethanol <=> 4-Hydroxyphenylacetaldehyde. 4-Hydroxyphenylethanol + NAD+ <=> 4-Hydroxyphenylacetaldehyde + NADH + H+ (R04304, EC 1.1.1.90). Catalysed by aryl-alcohol dehydrogenase: F6J84_04815.
O-1-Alk-1-enyl-2-acyl-sn-glycero-3-phosphoethanolamine <=> 1-Alkenyl-2-acylglycerol. O-1-Alk-1-enyl-2-acyl-sn-glycero-3-phosphoethanolamine + H2O <=> 1-Alkenyl-2-acylglycerol + Ethanolamine phosphate (R07381, EC 3.1.4.3). Catalysed by phospholipase C: F6J84_07475.
4-Carboxy-4-hydroxy-2-oxoadipate <=> (1E)-4-Oxobut-1-ene-1,2,4-tricarboxylate. 4-Carboxy-4-hydroxy-2-oxoadipate <=> (1E)-4-Oxobut-1-ene-1,2,4-tricarboxylate + H2O (R04478, EC 4.2.1.83). Catalysed by 4-oxalomesaconate hydratase: F6J84_14325.
N-Acetyl-D-galactosaminyl-(N-acetylneuraminyl)-D-galactosyl-D-glucosylceramide <=> GM3. N-Acetyl-D-galactosaminyl-(N-acetylneuraminyl)-D-galactosyl-D-glucosylceramide + H2O <=> GM3 + N-Acetyl-D-galactosamine (R04586, EC 3.2.1.52). Catalysed by hexosaminidase: F6J84_11825.
3-(3-Hydroxyphenyl)propanoic acid <=> 3-(2,3-Dihydroxyphenyl)propanoate. 3-(3-Hydroxyphenyl)propanoic acid + Oxygen + NADH + H+ <=> 3-(2,3-Dihydroxyphenyl)propanoate + H2O + NAD+ (R06786, EC 1.14.13.127). Catalysed by 3-(3-hydroxy-phenyl)propionate hydroxylase: F6J84_03040, F6J84_14900.
Phenylpropanoate <=> cis-3-(Carboxy-ethyl)-3,5-cyclo-hexadiene-1,2-diol. Phenylpropanoate + Oxygen + NADH + H+ <=> cis-3-(Carboxy-ethyl)-3,5-cyclo-hexadiene-1,2-diol + NAD+ (R06782, EC 1.14.12.19). Catalysed by 3-phenylpropionate/trans-cinnamate dioxygenase ferredoxin reductase component: F6J84_09665; 3-phenylpropionate/trans-cinnamate dioxygenase ferredoxin component: F6J84_07315, F6J84_09670.
5-Hydroxyindoleacetaldehyde <=> 5-Hydroxyindoleacetate. 5-Hydroxyindoleacetaldehyde + NAD+ + H2O <=> 5-Hydroxyindoleacetate + H+ + NADH (R04903, EC 1.2.1.3). Catalysed by aldehyde dehydrogenase (NAD+): F6J84_03125, F6J84_13440.
L-Selenocysteine <=> L-Selenocystathionine. O-Phosphorylhomoserine + L-Selenocysteine <=> L-Selenocystathionine + Orthophosphate (R04944, EC 2.5.1.48). Catalysed by cystathionine gamma-synthase: F6J84_12815.
L-Selenocystathionine <=> Selenohomocysteine. L-Selenocystathionine + H2O <=> Selenohomocysteine + Ammonia + Pyruvate (R04941, EC 4.4.1.13). Catalysed by cysteine-S-conjugate beta-lyase: F6J84_07330.
L-Selenomethionine <=> Selenomethionyl-tRNA(Met). ATP + L-Selenomethionine + tRNA(Met) <=> AMP + Diphosphate + Selenomethionyl-tRNA(Met) (R04773, EC 6.1.1.10). Catalysed by methionyl-tRNA synthetase: F6J84_04890.
L-Selenocysteine <=> L-Selenocystathionine. O-Succinyl-L-homoserine + L-Selenocysteine <=> L-Selenocystathionine + Succinate (R04946, EC 2.5.1.48). Catalysed by cystathionine gamma-synthase: F6J84_12815.
GA2 <=> Lactosylceramide. GA2 + H2O <=> Lactosylceramide + N-Acetyl-D-galactosamine (R03492, EC 3.2.1.52). Catalysed by hexosaminidase: F6J84_11825.
trans-3-Chloroacrylic acid <=> trans-3-Chloroallyl aldehyde. trans-3-Chloroallyl aldehyde + H2O <=> trans-3-Chloroacrylic acid + 2 H+ (R05237, EC 1.2.1.3). Catalysed by aldehyde dehydrogenase (NAD+): F6J84_03125, F6J84_13440.
trans-3-Chloroallyl aldehyde <=> trans-3-Chloro-2-propene-1-ol. trans-3-Chloro-2-propene-1-ol + NAD+ <=> trans-3-Chloroallyl aldehyde + NADH + H+ (R05233, EC 1.1.1.1). Catalysed by S-(hydroxymethyl)glutathione dehydrogenase / alcohol dehydrogenase: F6J84_00720; alcohol dehydrogenase, propanol-preferring: F6J84_09675.
cis-3-Chloroacrylic acid <=> cis-3-Chloroallyl aldehyde. cis-3-Chloroallyl aldehyde + H2O <=> cis-3-Chloroacrylic acid + 2 H+ (R05238, EC 1.2.1.3). Catalysed by aldehyde dehydrogenase (NAD+): F6J84_03125, F6J84_13440.
cis-3-Chloroallyl aldehyde <=> cis-3-Chloro-2-propene-1-ol. cis-3-Chloro-2-propene-1-ol + NAD+ <=> cis-3-Chloroallyl aldehyde + NADH + H+ (R05234, EC 1.1.1.1). Catalysed by S-(hydroxymethyl)glutathione dehydrogenase / alcohol dehydrogenase: F6J84_00720; alcohol dehydrogenase, propanol-preferring: F6J84_09675.
Chloroacetic acid <=> Chloroacetaldehyde. Chloroacetaldehyde + NAD+ + H2O <=> Chloroacetic acid + NADH + H+ (R05286, EC 1.2.1.3). Catalysed by aldehyde dehydrogenase (NAD+): F6J84_03125, F6J84_13440.
4-Chlorophenol <=> 4-Chlorocatechol. 4-Chlorophenol + Oxygen + NADPH + H+ <=> 4-Chlorocatechol + NADP+ + H2O (R05441, EC 1.14.13.20). Catalysed by 2,4-dichlorophenol 6-monooxygenase: F6J84_00360.
4-Chlorocatechol <=> 5-Chloro-2-hydroxymuconic semialdehyde. 4-Chlorocatechol + Oxygen <=> 5-Chloro-2-hydroxymuconic semialdehyde (R05406, EC 1.13.11.2). Catalysed by catechol 2,3-dioxygenase: F6J84_01060; catechol 2,3-dioxygenase: F6J84_09235.
L-Allothreonine <=> Glycine. L-Allothreonine <=> Glycine + Acetaldehyde (R06171, EC 4.1.2.48). Catalysed by threonine aldolase: F6J84_01910.
(R)-Lipoate <=> Lipoyl-AMP. ATP + (R)-Lipoate <=> Diphosphate + Lipoyl-AMP (R07770, EC 6.3.1.20). Catalysed by lipoate---protein ligase: F6J84_13110.
Linamarin <=> Acetone cyanohydrin. Linamarin + H2O <=> Acetone cyanohydrin + beta-D-Glucose (R10040, EC 3.2.1.21). Catalysed by beta-glucosidase: F6J84_00540, F6J84_01425.
(S)-2-Aminobutanoate <=> 2-Oxobutanoate. (S)-2-Aminobutanoate + 2-Oxoglutarate <=> 2-Oxobutanoate + L-Glutamate (R10991, EC 2.6.1.42). Catalysed by branched-chain amino acid aminotransferase: F6J84_06360.
(R)-Lipoate <=> Enzyme N6-(lipoyl)lysine. ATP + (R)-Lipoate + [Lipoyl-carrier protein]-L-lysine <=> Protein N6-(lipoyl)lysine + AMP + Diphosphate (R11143, EC 6.3.1.20). Catalysed by lipoate---protein ligase: F6J84_13110.
(R)-Lipoate <=> Lipoylprotein. ATP + (R)-Lipoate + Glycine cleavage system H <=> Lipoylprotein + AMP + Diphosphate (R12433, EC 6.3.1.20). Catalysed by lipoate---protein ligase: F6J84_13110.
Dihydrolipoate <=> Dihydrolipoyl-AMP. ATP + Dihydrolipoate <=> Dihydrolipoyl-AMP + Diphosphate (R12434). Catalysed by lipoate---protein ligase: F6J84_13110.
Bilirubin <=> Biliverdin. Bilirubin + Oxidised coenzyme F420-(gamma-Glu)n <=> Biliverdin + Reduced coenzyme F420-(gamma-Glu)n (R12481, EC 1.3.98.-). Catalysed by F420H(2)-dependent biliverdin reductase: F6J84_13665.
Daidzin <=> Daidzein. Daidzin + H2O <=> Daidzein + beta-D-Glucose (R13051, EC 3.2.1.21). Catalysed by beta-glucosidase: F6J84_00540, F6J84_01425.

[Other genes on the map]
atpB (F6J84_10675): F0F1 ATP synthase subunit A [K02108]
F6J84_10665: F0F1 ATP synthase subunit B [K02109]
atpE (F6J84_10670): F0F1 ATP synthase subunit C [K02110]
F6J84_10655: F0F1 ATP synthase subunit alpha [K02111; EC 7.1.2.2, 7.2.2.1]
atpD (F6J84_10645): F0F1 ATP synthase subunit beta [K02112; EC 7.1.2.2, 7.2.2.1]
F6J84_10660: F0F1 ATP synthase subunit delta [K02113]
F6J84_10640: F0F1 ATP synthase subunit epsilon [K02114]
F6J84_10650: F0F1 ATP synthase subunit gamma [K02115]
ctaD (F6J84_05460): cytochrome c oxidase subunit I [K02274; EC 7.1.1.9]
ctaD (F6J84_09335): cytochrome c oxidase subunit I [K02274; EC 7.1.1.9]
coxB (F6J84_09340): cytochrome c oxidase subunit II [K02275; EC 7.1.1.9]
F6J84_09295: heme-copper oxidase subunit III [K02276; EC 7.1.1.9]
F6J84_12705: glucosamine-6-phosphate deaminase [K02564; EC 3.5.99.6]
nagB (F6J84_12775): glucosamine-6-phosphate deaminase [K02564; EC 3.5.99.6]
F6J84_09465: penicillin-binding protein 2 [K03587; EC 3.4.16.4]
F6J84_05140: NAD(P)/FAD-dependent oxidoreductase [K03885; EC 1.6.5.9]
F6J84_09760: hypothetical protein [K03885; EC 1.6.5.9]
F6J84_09300: c-type cytochrome [K03889; EC 7.1.1.8]
F6J84_09305: Rieske 2Fe-2S domain-containing protein [K03890; EC 7.1.1.8]
F6J84_09310: ubiquinol-cytochrome c reductase cytochrome b subunit [K03891; EC 7.1.1.8]
F6J84_00105: penicillin-binding protein 2 [K05364]
F6J84_13660: D-alanyl-D-alanine carboxypeptidase [K07258; EC 3.4.16.4]
F6J84_00885: M15 family metallopeptidase [K07260; EC 3.4.17.14]
F6J84_08960: M15 family metallopeptidase [K07260; EC 3.4.17.14]
F6J84_14240: aminomethyl transferase family protein [K15066; EC 2.1.1.341]
F6J84_14285: aminomethyl transferase family protein [K15066; EC 2.1.1.341]
F6J84_14310: aminomethyl transferase family protein [K15066; EC 2.1.1.341]
F6J84_14320: aminomethyl transferase family protein [K15066; EC 2.1.1.341]
F6J84_09330: cytochrome c oxidase subunit 4 [K27109; EC 7.1.1.9]
F6J84_11655: alpha-hydroxy-acid oxidizing protein [K29125; EC 1.1.5.15]

The pathway described above: Metabolic pathways - Microbacterium caowuchunii
KEGG pathway mcaw01100

[Modules complete in this genome]
Valine/isoleucine biosynthesis, pyruvate => valine / 2-oxobutanoate => isoleucine (M00019)
Serine biosynthesis, glycerate-3P => serine (M00020)
Cysteine biosynthesis, serine => cysteine (M00021)
GABA (gamma-Aminobutyrate) shunt (M00027)
Riboflavin biosynthesis, plants and bacteria, GTP => riboflavin/FMN/FAD (M00125)
C10-C20 isoprenoid biosynthesis, bacteria (M00364)
C10-C20 isoprenoid biosynthesis, archaea (M00365)
Histidine biosynthesis, PRPP => histidine (M00026)
Ornithine biosynthesis, glutamate => ornithine (M00028)
De novo purine biosynthesis, PRPP + glutamine => IMP (M00048)
Adenine ribonucleotide biosynthesis, IMP => ADP,ATP (M00049)
Guanine ribonucleotide biosynthesis, IMP => GDP,GTP (M00050)
Pyrimidine ribonucleotide biosynthesis, UMP => UDP/UTP,CDP/CTP (M00052)
Deoxyribonucleotide biosynthesis, ADP/GDP/CDP/UDP => dATP/dGTP/dCTP/dUTP (M00053)
beta-Oxidation, acyl-CoA synthesis (M00086)
Succinate dehydrogenase, prokaryotes (M00149)
Citrate cycle, first carbon oxidation, oxaloacetate => 2-oxoglutarate (M00010)
Citrate cycle, second carbon oxidation, 2-oxoglutarate => oxaloacetate (M00011)
Glycolysis, core module involving three-carbon compounds (M00002)
Gluconeogenesis, oxaloacetate => fructose-6P (M00003)
Pentose phosphate pathway (Pentose phosphate cycle) (M00004)
PRPP biosynthesis, ribose-5P => PRPP (M00005)
Pentose phosphate pathway, oxidative phase, glucose-6P => ribulose-5P (M00006)
Glycolysis (Embden-Meyerhof pathway), glucose => pyruvate (M00001)
NAD biosynthesis, aspartate => quinolinate => NAD (M00115)
Pentose phosphate pathway, non-oxidative phase, fructose-6P => ribose-5P (M00007)
Citrate cycle (TCA cycle, Krebs cycle) (M00009)
Proline biosynthesis, glutamate => proline (M00015)
Lysine biosynthesis, succinyl-DAP pathway, aspartate => lysine (M00016)
Threonine biosynthesis, aspartate => homoserine => threonine (M00018)
Coenzyme A biosynthesis, pantothenate => CoA (M00120)
Trans-cinnamate degradation, trans-cinnamate => acetyl-CoA (M00545)
Cytochrome bc1 complex respiratory unit (M00151)
Cytochrome c oxidase, prokaryotes (M00155)
UDP-Glc biosynthesis, Glc => UDP-Glc (M00549)
Glycine cleavage system (M00621)
Galactose degradation, Leloir pathway, galactose => alpha-D-glucose-1P (M00632)
UDP-Gal biosynthesis, Gal => UDP-Gal (M00554)
Isoleucine biosynthesis, threonine => 2-oxobutanoate => isoleucine (M00570)
F-type ATPase, prokaryotes and chloroplasts (M00157)
Phosphate acetyltransferase-acetate kinase pathway, acetyl-CoA => acetate (M00579)
Leucine biosynthesis, 2-oxoisovalerate => 2-oxoisocaproate (M00432)
Arginine biosynthesis, ornithine => arginine (M00844)
dTDP-L-Rha biosynthesis, Glc-1P => dTDP-L-Rha (M00793)
Pyrimidine deoxyribonucleotide biosynthesis, UDP => dTTP (M00938)
Proline degradation, proline => glutamate (M00970)
UDP-GlcNAc biosynthesis, prokaryotes, Fru-6P => UDP-GlcNAc (M00909)
Pyridoxal phosphate biosynthesis, R5P + glyceraldehyde-3P + glutamine => pyridoxal-P (M00916)
UDP-MurNAc biosynthesis, Fru-6P => UDP-MurNAc (M00995)
Ornithine-ammonia cycle (M00978)
UDP-Galf biosynthesis, UDP-Glc => UDP-Galf (M01004)
Methylcitrate cycle (M00982)
GDP-Man biosynthesis, Fru-6P => GDP-Man (M01000)
